Pathway: Carotenoid biosynthesis - Haloplanus rubicundus CBA1113
KEGG pathway haj00906
Organism: Haloplanus rubicundus CBA1113 (Prokaryotes > Archaea > Methanobacteriota > Haloplanus)
The steps and any description are KEGG's general ones. This genome's genes are matched to them by orthology.
Class: Metabolism > Metabolism of terpenoids and polyketides

Bacterioruberin biosynthesis, archaea, lycopene => bacterioruberin (module M01041, complete in this genome):
1) Lycopene => Dihydroisopentenyldehydrorhodopin. Dimethylallyl diphosphate + Lycopene + H2O <=> Dihydroisopentenyldehydrorhodopin + Diphosphate (R12285, EC 2.5.1.150). Catalysed by lycopene elongase/hydratase (dihydrobisanhydrobacterioruberin-forming): DU500_15105.
2) Dihydroisopentenyldehydrorhodopin => Isopentenyldehydrorhodopin. Dihydroisopentenyldehydrorhodopin + Acceptor <=> Isopentenyldehydrorhodopin + Reduced acceptor (R12708, EC 1.3.99.37). Catalysed by 1-hydroxy-2-isopentenylcarotenoid 3,4-desaturase: crtI (DU500_15100).
3) Isopentenyldehydrorhodopin => Dihydrobisanhydrobacterioruberin. Dimethylallyl diphosphate + Isopentenyldehydrorhodopin + H2O <=> Dihydrobisanhydrobacterioruberin + Diphosphate (R12286, EC 2.5.1.150). Catalysed by lycopene elongase/hydratase (dihydrobisanhydrobacterioruberin-forming): DU500_15105.
4) Dihydrobisanhydrobacterioruberin => Bisanhydrobacterioruberin. Dihydrobisanhydrobacterioruberin + Acceptor <=> Bisanhydrobacterioruberin + Reduced acceptor (R12709, EC 1.3.99.37). Catalysed by 1-hydroxy-2-isopentenylcarotenoid 3,4-desaturase: crtI.
5) Bisanhydrobacterioruberin => Monoanhydrobacterioruberin. Monoanhydrobacterioruberin <=> Bisanhydrobacterioruberin + H2O (R12712, EC 4.2.1.161). Catalysed by bisanhydrobacterioruberin hydratase: DU500_15110.
6) Monoanhydrobacterioruberin => Bacterioruberin. Bacterioruberin <=> Monoanhydrobacterioruberin + H2O (R12711, EC 4.2.1.161). Catalysed by bisanhydrobacterioruberin hydratase: DU500_15110.

Zeaxanthin biosynthesis, lycopene => beta-carotene => zeaxanthin (module M01045, partly present):
1) Lycopene <=> gamma-Carotene (R05341, EC 5.5.1.19). Catalysed by lycopene beta-cyclase: DU500_04855.
2) gamma-Carotene <=> beta-Carotene (R03824, EC 5.5.1.19). Catalysed by lycopene beta-cyclase: DU500_04855.
3) beta-Carotene => beta-Cryptoxanthin. Reaction R07558. No gene is listed for this step.
4) beta-Cryptoxanthin => Zeaxanthin. Reaction R07559. No gene is listed for this step.

Further reactions:
  Geranylgeranyl diphosphate => Prephytoene diphosphate. 2 Geranylgeranyl diphosphate <=> Diphosphate + Prephytoene diphosphate (R02065, EC 2.5.1.32). Catalysed by 15-cis-phytoene synthase: DU500_15115.
  Prephytoene diphosphate => 15-cis-Phytoene. Prephytoene diphosphate <=> Diphosphate + 15-cis-Phytoene (R04218, EC 2.5.1.32). Catalysed by 15-cis-phytoene synthase: DU500_15115.
  Prephytoene diphosphate => 15-cis-Phytoene. Prephytoene diphosphate <=> all-trans-Phytoene + Diphosphate (R07270, EC 2.5.1.32). Catalysed by 15-cis-phytoene synthase: DU500_15115.

Modules complete in this genome:
  Bacterioruberin biosynthesis, archaea, lycopene => bacterioruberin (M01041)
